Nucleotide excision repair - Rickettsia bellii OSU 85-389
KEGG pathway rbo03420
Organism: Rickettsia bellii OSU 85-389 (Prokaryotes > Bacteria > Alphaproteobacteria > Rickettsia)
Projected from a reference pathway through KEGG orthologs, so not all of it need apply to this organism.
Class: Genetic Information Processing > Replication and repair

[Genes]
A1I_02665: Transcription-repair coupling factor [K03723; EC 5.6.2.4]
uvrA (A1I_07070): excinuclease ABC subunit [K03701]
A1I_01855: excinuclease ABC subunit [K03702]
uvrC (A1I_03500): excinuclease ABC subunit [K03703]
